Bifidobacterium shunt in an organism or community that the file does not name
Subsystem of Mada106 (Talon-Jost/SynCom), a genome-scale metabolic model of an organism or community that the file does not name. It holds 36 reactions and 17 genes.

- D-Glucose + ATP → H+ + ADP + D-glucose-6-phosphate in the cytosol. ATP:D-glucose 6-phosphotransferase (EC 2.7.1.1, 2.7.1.2), encoded by gnl_DSMZ_unitig_0_quiver_consensus_1349361_1350293 or gnl_DSMZ_unitig_0_quiver_consensus_1350302_1351264 or gnl_DSMZ_unitig_0_quiver_consensus_1507176_1506424 or gnl_DSMZ_unitig_0_quiver_consensus_1870085_1870753.
- D-glucose-6-phosphate ⇌ D-fructose-6-phosphate in the cytosol. D-glucose-6-phosphate aldose-ketose-isomerase (EC 5.3.1.9), no gene assigned.
- D-fructose-6-phosphate + Glyceraldehyde3-phosphate ⇌ D-Xylulose5-phosphate + D-Erythrose4-phosphate in the cytosol. D-Fructose 6-phosphate:D-glyceraldehyde-3-phosphate glycolaldehyde transferase (EC 2.2.1.1), encoded by gnl_DSMZ_unitig_0_quiver_consensus_1672757_1674766.
- D-Ribulose5-phosphate ⇌ D-Xylulose5-phosphate in the cytosol. D-Ribulose-5-phosphate 3-epimerase (EC 5.1.3.1), encoded by gnl_DSMZ_unitig_0_quiver_consensus_1765137_1764565.
- Glyceraldehyde3-phosphate + Sedoheptulose7-phosphate ⇌ ribose-5-phosphate + D-Xylulose5-phosphate in the cytosol. Sedoheptulose-7-phosphate:D-glyceraldehyde-3-phosphate glycolaldehyde transferase (EC 2.2.1.1), encoded by gnl_DSMZ_unitig_0_quiver_consensus_1672757_1674766.
- ribose-5-phosphate ⇌ D-Ribulose5-phosphate in the cytosol. D-ribose-5-phosphate aldose-ketose-isomerase (EC 5.3.1.6), no gene assigned.
- alpha-D-Ribose 5-phosphate ⇌ D-Ribulose5-phosphate in the cytosol. D-ribose-5-phosphate aldose-ketose-isomerase (EC 5.3.1.6), no gene assigned.
- ribose-5-phosphate + Aminofructose 6-phosphate ⇌ Sedoheptulose7-phosphate + Iminoerythrose 4-phosphate in the cytosol. sedoheptulose-7-phosphate:D-glyceraldehyde-3-phosphate glycolaldehydetransferase (EC 2.2.1.1), encoded by gnl_DSMZ_unitig_0_quiver_consensus_1672757_1674766.
- Glyceraldehyde3-phosphate + Sedoheptulose7-phosphate ⇌ D-fructose-6-phosphate + D-Erythrose4-phosphate in the cytosol. sedoheptulose-7-phosphate:D-glyceraldehyde-3-phosphate glyceronetransferase (EC 2.2.1.2), encoded by gnl_DSMZ_unitig_0_quiver_consensus_1674826_1675911.
- beta-D-Glucose 6-phosphate ⇌ D-fructose-6-phosphate in the cytosol. beta-D-Glucose 6-phosphate ketol-isomerase (EC 5.3.1.9), no gene assigned.
- Glyceraldehyde3-phosphate + 6-O-phosphonato-beta-D-fructofuranose ⇌ D-Xylulose5-phosphate + D-Erythrose4-phosphate in the cytosol. beta-D-Fructose 6-phosphate:D-glyceraldehyde-3-phosphate glycolaldehyde transferase (EC 2.2.1.1), encoded by gnl_DSMZ_unitig_0_quiver_consensus_1672757_1674766.
- TPP + D-Xylulose5-phosphate ⇌ Glyceraldehyde3-phosphate + 2-(1,2-Dihydroxyethyl)-TPP in the cytosol. D-xylulose-5-phosphate:thiamin diphosphate glycolaldehydetransferase (EC 2.2.1.1), encoded by gnl_DSMZ_unitig_0_quiver_consensus_1672757_1674766.
- Phosphate + NAD + Glyceraldehyde3-phosphate ⇌ H+ + NADH + 1,3-Bisphospho-D-glycerate in the cytosol. D-Glyceraldehyde-3-phosphate:NAD+ oxidoreductase(phosphorylating) (EC 1.2.1.12), encoded by gnl_DSMZ_unitig_0_quiver_consensus_1684968_1684000 or gnl_DSMZ_unitig_0_quiver_consensus_2978623_2977226.
- ATP + 3-Phosphoglycerate ⇌ ADP + 1,3-Bisphospho-D-glycerate in the cytosol. ATP:3-phospho-D-glycerate 1-phosphotransferase (EC 2.7.2.3), encoded by gnl_DSMZ_unitig_0_quiver_consensus_1683898_1682732.
- Glyceraldehyde3-phosphate + Sedoheptulose7-phosphate ⇌ D-Xylulose5-phosphate + alpha-D-Ribose 5-phosphate in the cytosol. Sedoheptulose-7-phosphate:D-glyceraldehyde-3-phosphate glycolaldehyde transferase (EC 2.2.1.1), encoded by gnl_DSMZ_unitig_0_quiver_consensus_1672757_1674766.
- Aminofructose 6-phosphate + alpha-D-Ribose 5-phosphate ⇌ Sedoheptulose7-phosphate + Iminoerythrose 4-phosphate in the cytosol. sedoheptulose-7-phosphate:D-glyceraldehyde-3-phosphate glycolaldehydetransferase (EC 2.2.1.1), encoded by gnl_DSMZ_unitig_0_quiver_consensus_1672757_1674766.
- TPP + Sedoheptulose7-phosphate ⇌ ribose-5-phosphate + 2-(1,2-Dihydroxyethyl)-TPP in the cytosol. D-Sedoheptulose-7-phosphate:thiamin diphosphate glycolaldehydetransferase (EC 2.2.1.1), encoded by gnl_DSMZ_unitig_0_quiver_consensus_1672757_1674766.
- TPP + Sedoheptulose7-phosphate ⇌ 2-(1,2-Dihydroxyethyl)-TPP + alpha-D-Ribose 5-phosphate in the cytosol. D-Sedoheptulose-7-phosphate:thiamin diphosphate glycolaldehydetransferase (EC 2.2.1.1), encoded by gnl_DSMZ_unitig_0_quiver_consensus_1672757_1674766.
- D-glucose-6-phosphate ⇌ beta-D-Glucose 6-phosphate in the cytosol. alpha-D-Glucose 6-phosphate ketol-isomerase (EC 5.3.1.9), no gene assigned.
- 2-Phospho-D-glycerate ⇌ H2O + Phosphoenolpyruvate in the cytosol. 2-phospho-D-glycerate hydro-lyase (phosphoenolpyruvate-forming) (EC 4.2.1.11), encoded by gnl_DSMZ_unitig_0_quiver_consensus_2516862_2515591.
- H+ + ADP + Phosphoenolpyruvate → Pyruvate + ATP in the cytosol. ATP:pyruvate 2-O-phosphotransferase (EC 2.7.1.40), encoded by gnl_DSMZ_unitig_0_quiver_consensus_1746098_1744692.
- NAD + L-Lactate ⇌ H+ + Pyruvate + NADH in the cytosol. (S)-Lactate:NAD+ oxidoreductase (EC 1.1.1.27), encoded by gnl_DSMZ_unitig_0_quiver_consensus_140496_139081 or gnl_DSMZ_unitig_0_quiver_consensus_141284_140565 or gnl_DSMZ_unitig_0_quiver_consensus_2301076_2299763 or gnl_DSMZ_unitig_0_quiver_consensus_2301957_2301238.
- H+ + Phosphoenolpyruvate + GDP → Pyruvate + GTP in the cytosol. GTP:pyruvate 2-O-phosphotransferase (EC 2.7.1.40), encoded by gnl_DSMZ_unitig_0_quiver_consensus_1746098_1744692.
- H+ + Phosphoenolpyruvate + CDP → Pyruvate + CTP in the cytosol. CTP:pyruvate 2-O-phosphotransferase (EC 2.7.1.40), encoded by gnl_DSMZ_unitig_0_quiver_consensus_1746098_1744692.
- H+ + UDP + Phosphoenolpyruvate → Pyruvate + UTP in the cytosol. UTP:pyruvate 2-O-phosphotransferase (EC 2.7.1.40), encoded by gnl_DSMZ_unitig_0_quiver_consensus_1746098_1744692.
- H+ + Phosphoenolpyruvate + IDP → Pyruvate + ITP in the cytosol. ITP:pyruvate 2-O-phosphotransferase (EC 2.7.1.40), encoded by gnl_DSMZ_unitig_0_quiver_consensus_1746098_1744692.
- H+ + Phosphoenolpyruvate + dADP → Pyruvate + dATP in the cytosol. dATP:pyruvate 2-O-phosphotransferase (EC 2.7.1.40), encoded by gnl_DSMZ_unitig_0_quiver_consensus_1746098_1744692.
- H+ + Phosphoenolpyruvate + dGDP → Pyruvate + dGTP in the cytosol. dGTP:pyruvate 2-O-phosphotransferase (EC 2.7.1.40), encoded by gnl_DSMZ_unitig_0_quiver_consensus_1746098_1744692.
- H+ + Phosphoenolpyruvate + NDP → Pyruvate + NTP in the cytosol. NTP:pyruvate O2-phosphotransferase (EC 2.7.1.40), encoded by gnl_DSMZ_unitig_0_quiver_consensus_1746098_1744692.
- 2-Phospho-D-glycerate ⇌ 3-Phosphoglycerate in the cytosol. 2-Phospho-D-glycerate 2,3-phosphomutase (EC 5.4.2.11, 3.1.3.13), encoded by gnl_DSMZ_unitig_0_quiver_consensus_281732_282454.
- beta-D-Glucose + ATP → H+ + ADP + beta-D-Glucose 6-phosphate in the cytosol. ATP:beta-D-glucose 6-phosphotransferase (EC 2.7.1.1, 2.7.1.2), encoded by gnl_DSMZ_unitig_0_quiver_consensus_1349361_1350293 or gnl_DSMZ_unitig_0_quiver_consensus_1350302_1351264 or gnl_DSMZ_unitig_0_quiver_consensus_1507176_1506424 or gnl_DSMZ_unitig_0_quiver_consensus_1870085_1870753.
- NAD + 3-Mercaptolactate ⇌ H+ + NADH + Mercaptopyruvate in the cytosol. 3-Mercaptolactate:NAD+ oxidoreductase (EC 1.1.1.27), encoded by gnl_DSMZ_unitig_0_quiver_consensus_140496_139081 or gnl_DSMZ_unitig_0_quiver_consensus_141284_140565 or gnl_DSMZ_unitig_0_quiver_consensus_2301076_2299763 or gnl_DSMZ_unitig_0_quiver_consensus_2301957_2301238.
- 3-Phospho-D-erythronate ⇌ H2O + Phosphoenol-4-deoxy-3-tetrulosonate in the cytosol. 3-Phospho-D-erythronate hydro-lyase (EC 4.2.1.11), encoded by gnl_DSMZ_unitig_0_quiver_consensus_2516862_2515591.
- ATP + ALPHA-D-GLUCOSE → H+ + ADP + 6-O-phosphonato-alpha-D-glucopyranose in the cytosol. ATP:alpha-D-glucose 6-phosphotransferase (EC 2.7.1.1, 2.7.1.2), encoded by gnl_DSMZ_unitig_0_quiver_consensus_1349361_1350293 or gnl_DSMZ_unitig_0_quiver_consensus_1350302_1351264 or gnl_DSMZ_unitig_0_quiver_consensus_1507176_1506424 or gnl_DSMZ_unitig_0_quiver_consensus_1870085_1870753.
- 6-O-phosphonato-alpha-D-glucopyranose ⇌ 6-O-phosphonato-beta-D-fructofuranose in the cytosol. alpha-D-Glucose 6-phosphate ketol-isomerase (EC 5.3.1.9), no gene assigned.
- L-ribulose-5-phosphate ⇌ L-Xylulose 5-phosphate in the cytosol. Ribulose Phosphate 3 Epimerase (EC 5.1.3.1), encoded by gnl_DSMZ_unitig_0_quiver_consensus_1765137_1764565.